Histidine metabolism in Lacticaseibacillus rhamnosus
Subsystem of Lactobacillus rhamnosus strain Lrh33 (Tjmoutinho/Lactobacillus), a genome-scale metabolic model of Lacticaseibacillus rhamnosus. It holds 15 reactions and 16 genes.
The model file names no subsystems; reactions are grouped by the subsystem or pathway that their identifiers have in BiGG, VMH, KEGG or MetaCyc, so a group may be only a fragment of its pathway.

reaction | equation | compartment | EC | gene rule | PMID
5-Amino-2-oxopentanoate:2-oxoglutarate aminotransferase | 2-Oxoglutarate + L-histidinol-phosphate <=> L-Glutamate + imidazole acetol-phosphate | cytosol | 2.6.1.9 | 47715_._171_._peg_._2537 or 47715_._171_._peg_._2547 | -
N-Formyl-L-glutamate amidohydrolase | H2O + N-Formyl-L-glutamate <=> L-Glutamate + Formate | cytosol | 3.5.1.68 | 47715_._171_._peg_._723 | -
N-Formimino-L-glutamate formiminohydrolase | L-Glutamate + Formamide => H2O + N-Formimino-L-glutamate | cytosol | 3.5.3.8 | 47715_._171_._peg_._1247 | -
5-Formiminotetrahydrofolate:L-glutamate N-formiminotransferase | L-Glutamate + 5-Formiminotetrahydrofolate <=> Tetrahydrofolate + N-Formimino-L-glutamate | cytosol | 2.1.2.5 | 47715_._171_._peg_._2598 | -
N-Formyl-L-aspartate amidohydrolase | H2O + N-Formyl-L-aspartate <=> L-Aspartate + Formate | cytosol | 3.5.1.15, 3.5.1.8 | 47715_._171_._peg_._1674 | -
1-(5-phospho-D-ribosyl)-ATP:diphosphate phospho-alpha-D-ribosyl-transferase | ATP + PRPP => PPi + H+ + Phosphoribosyl-ATP | cytosol | 2.4.2.17 | 47715_._171_._peg_._2538 | -
Phosphoribosyl-ATP pyrophosphohydrolase | H2O + Phosphoribosyl-ATP => PPi + 2 H+ + Phosphoribosyl-AMP | cytosol | 3.6.1.31 | 47715_._171_._peg_._2545 and 47715_._171_._peg_._2546 | -
1-(5-phospho-D-ribosyl)-AMP 1,6-hydrolase | H2O + Phosphoribosyl-AMP <=> phosphoribosylformiminoaicar-phosphate | cytosol | 3.5.4.19 | 47715_._171_._peg_._2545 and 47715_._171_._peg_._2546 | -
N-(5'-Phospho-D-ribosylformimino)-5-amino-1- (5''-phospho-D-ribosyl)-4-imidazolecarboxamide ketol-isomerase | H+ + phosphoribosylformiminoaicar-phosphate <=> phosphoribulosylformimino-AICAR-phosphate | cytosol | 5.3.1.16 | 47715_._171_._peg_._2543 | -
Imidazole-glycerol-3-phosphate synthase | L-Glutamine + phosphoribulosylformimino-AICAR-phosphate => L-Glutamate + 2 H+ + D-erythro-imidazol-glycerol-phosphate + AICAR | cytosol | 2.4.2.-, 4.1.3.-, 4.3.2.10 | 47715_._171_._peg_._2544 | -
D-erythro-1-(Imidazol-4-yl)glycerol 3-phosphate hydro-lyase | D-erythro-imidazol-glycerol-phosphate => H2O + imidazole acetol-phosphate | cytosol | 4.2.1.19 | 47715_._171_._peg_._2541 or 47715_._171_._peg_._1828 | -
L-Histidinol-phosphate phosphohydrolase | H2O + L-histidinol-phosphate => Phosphate + L-Histidinol | cytosol | 3.1.3.15 | 47715_._171_._peg_._1034 | -
L-Histidinol:NAD+ oxidoreductase | NAD + L-Histidinol <=> NADH + H+ + L-Histidinal | cytosol | 1.1.1.23 | 47715_._171_._peg_._2540 or 47715_._171_._peg_._2540 | -
L-Histidinal:NAD+ oxidoreductase | H2O + NAD + L-Histidinal => NADH + 2 H+ + L-Histidine | cytosol | 1.1.1.23 | 47715_._171_._peg_._2540 or 47715_._171_._peg_._2540 | -
beta-Alanyl-N(pai)-methyl-L-histidine hydrolase | H2O + Anserine <=> beta-Alanine + 1-Methylhistidine | cytosol | 3.4.13.20, 3.4.13.5 | 47715_._171_._peg_._480 | -